tsampler (dmccloskey/thermodynamics): Citric Acid Cycle
Organism: Escherichia coli str. K-12 substr. MG1655
21 reactions and 22 genes.

1. aconitase (half-reaction A, Citrate hydro-lyase) (ACONTa), EC 4.2.1.3
   Citrate [cytosol] => H2O [cytosol] + cis-Aconitate [cytosol] + ACONTa_plus
   Genes: acnB [b0118] or acnA [b1276]

2. aconitase (half-reaction B, Isocitrate hydro-lyase) (ACONTb), EC 4.2.1.3
   H2O [cytosol] + cis-Aconitate [cytosol] => Isocitrate [cytosol] + ACONTb_plus
   Genes: acnB [b0118] or acnA [b1276]

3. isocitrate dehydrogenase (NADP) (ICDHyr), EC 1.1.1.42
   NADP+ [cytosol] + Isocitrate [cytosol] => NADPH [cytosol] + 2-Oxoglutarate [cytosol] + CO2 [cytosol] + ICDHyr_plus
   Genes: icd [b1136]

4. 2-Oxogluterate dehydrogenase (AKGDH), EC 1.2.1.52, 1.2.4.2, 1.8.1.4
   NAD+ [cytosol] + CoA [cytosol] + 2-Oxoglutarate [cytosol] => Succinyl-CoA [cytosol] + NADH [cytosol] + CO2 [cytosol] + AKGDH_plus
   Genes: lpd [b0116] and sucA [b0726] and sucB [b0727]

5. SUCOAS_reverse
   Succinyl-CoA [cytosol] + ADP [cytosol] + Phosphate [cytosol] => ATP [cytosol] + CoA [cytosol] + Succinate [cytosol] + SUCOAS_reverse_plus
   Genes: sucC [b0728] and sucD [b0729]

6. succinyl-CoA synthetase (ADP-forming) (SUCOAS), EC 6.2.1.5
   ATP [cytosol] + CoA [cytosol] + Succinate [cytosol] => Succinyl-CoA [cytosol] + ADP [cytosol] + Phosphate [cytosol] + SUCOAS_plus
   Genes: sucC [b0728] and sucD [b0729]

7. ICDHyr_reverse
   NADPH [cytosol] + 2-Oxoglutarate [cytosol] + CO2 [cytosol] => NADP+ [cytosol] + Isocitrate [cytosol] + ICDHyr_reverse_plus
   Genes: icd [b1136]

8. ACONTb_reverse
   Isocitrate [cytosol] => H2O [cytosol] + cis-Aconitate [cytosol] + ACONTb_reverse_plus
   Genes: acnB [b0118] or acnA [b1276]

9. ACONTa_reverse
   H2O [cytosol] + cis-Aconitate [cytosol] => Citrate [cytosol] + ACONTa_reverse_plus
   Genes: acnB [b0118] or acnA [b1276]

10. Citrate lyase (CITL), EC 4.1.3.6
   Citrate [cytosol] => Acetate [cytosol] + Oxaloacetate [cytosol] + CITL_plus
   Genes: (citF [b0615] and citE [b0616] and citD [b0617]) and citX [b0614]

11. citrate synthase (CS), EC 2.3.3.1, 2.3.3.16, 2.3.3.3
   Acetyl-CoA [cytosol] + H2O [cytosol] + Oxaloacetate [cytosol] => CoA [cytosol] + H+ [cytosol] + Citrate [cytosol] + CS_plus
   Genes: gltA [b0720]

12. MDH_reverse
   NADH [cytosol] + H+ [cytosol] + Oxaloacetate [cytosol] => NAD+ [cytosol] + L-Malate [cytosol] + MDH_reverse_plus
   Genes: mdh [b3236]

13. malate dehydrogenase (MDH), EC 1.1.1.299, 1.1.1.37
   NAD+ [cytosol] + L-Malate [cytosol] => NADH [cytosol] + H+ [cytosol] + Oxaloacetate [cytosol] + MDH_plus
   Genes: mdh [b3236]

14. MOX_reverse
   Oxaloacetate [cytosol] + Hydrogen peroxide [cytosol] => O2 [cytosol] + L-Malate [cytosol] + MOX_reverse_plus

15. Malate dehydrogenase (ubiquinone 8 as acceptor) (MDH2)
   Ubiquinone-8 [cytosol] + L-Malate [cytosol] => Ubiquinol-8 [cytosol] + Oxaloacetate [cytosol] + MDH2_plus
   Genes: mqo [b2210]

16. Malate dehydrogenase (menaquinone 8 as acceptor) (MDH3)
   Menaquinone 8 [cytosol] + L-Malate [cytosol] => Menaquinol 8 [cytosol] + Oxaloacetate [cytosol] + MDH3_plus
   Genes: mqo [b2210]

17. fumarate reductase (FRD2)
   Menaquinol 8 [cytosol] + Fumarate [cytosol] => Menaquinone 8 [cytosol] + Succinate [cytosol] + FRD2_plus
   Genes: frdD [b4151] and frdC [b4152] and frdB [b4153] and frdA [b4154]

18. malate oxidase (MOX), EC 1.1.5.4
   O2 [cytosol] + L-Malate [cytosol] => Oxaloacetate [cytosol] + Hydrogen peroxide [cytosol] + MOX_plus

19. FUM_reverse
   L-Malate [cytosol] => H2O [cytosol] + Fumarate [cytosol] + FUM_reverse_plus
   Genes: fumA [b1612] or fumB [b4122] or fumC [b1611]

20. fumarate reductase (FRD3), EC 1.3.99.1
   2-Demethylmenaquinol 8 [cytosol] + Fumarate [cytosol] => Succinate [cytosol] + 2-Demethylmenaquinone 8 [cytosol] + FRD3_plus
   Genes: frdD [b4151] and frdC [b4152] and frdB [b4153] and frdA [b4154]

21. fumarase (FUM), EC 4.2.1.2
   H2O [cytosol] + Fumarate [cytosol] => L-Malate [cytosol] + FUM_plus
   Genes: fumA [b1612] or fumB [b4122] or fumC [b1611]